Fatty acid biosynthesis (even-chain) in an organism or community that the file does not name
Subsystem of workspaceWorkingMsiModel25Aug (franciscozorrilla/Chalmers-iGEM2018), a genome-scale metabolic model of an organism or community that the file does not name. It holds 29 reactions and 6 genes.

reaction | equation | compartment | EC | gene rule | PMID
HMR_2152 | acetyl-[ACP] + malonyl-[ACP] → [ACP] + acetoacetyl-[ACP] + CO2 | system | 2.3.1.85, 2.3.1.179 | OXSM or FASN | -
HMR_2153 | acetoacetyl-[ACP] + H+ + NADPH → (R)-3-hydroxybutanoyl-[ACP] + NADP+ | system | 2.3.1.85, 2.3.1.86, 1.1.1.100 | FASN | -
HMR_2154 | (R)-3-hydroxybutanoyl-[ACP] → but-2-enoyl-[ACP] + H2O | system | 2.3.1.85, 4.2.1.59 | FASN | -
HMR_2155 | but-2-enoyl-[ACP] + H+ + NADPH → butyryl-[ACP] + NADP+ | system | 2.1.3.85, 1.3.1.39 | PECR or MECR or FASN | -
HMR_2156 | butyryl-[ACP] + malonyl-[ACP] → [ACP] + 3-oxohexanoyl-[ACP] + CO2 | system | 2.3.1.85, 2.3.1.41, 2.3.1.179 | OXSM or FASN | -
HMR_2157 | 3-oxohexanoyl-[ACP] + H+ + NADPH → D-3-hydroxyhexanoyl-[ACP] + NADP+ | system | 2.3.1.85, 2.3.1.86, 1.1.1.100 | FASN | -
HMR_2158 | D-3-hydroxyhexanoyl-[ACP] → (2E)-hexenoyl-[ACP] + H2O | system | 2.3.1.85, 4.2.1.59 | FASN | -
HMR_2159 | (2E)-hexenoyl-[ACP] + H+ + NADPH → hexanoyl-[ACP] + NADP+ | system | 2.3.1.85, 1.3.1.39 | FASN | -
HMR_2160 | hexanoyl-[ACP] + malonyl-[ACP] → [ACP] + 3-oxooctanoyl-[ACP] + CO2 | system | 2.3.1.85, 2.3.1.41, 2.3.1.179 | OXSM or FASN | -
HMR_2161 | 3-oxooctanoyl-[ACP] + H+ + NADPH → (R)-3-hydroxyoctanoyl-[ACP] + NADP+ | system | 2.3.1.85, 2.3.1.86, 1.1.1.100 | FASN | -
HMR_2162 | (R)-3-hydroxyoctanoyl-[ACP] → (2E)-octenoyl-[ACP] + H2O | system | 2.3.1.85, 4.2.1.59 | FASN | -
HMR_2163 | (2E)-octenoyl-[ACP] + H+ + NADPH → NADP+ + octanoyl-[ACP] | system | 2.3.1.85, 1.3.1.39 | FASN | -
HMR_2164 | malonyl-[ACP] + octanoyl-[ACP] → [ACP] + 3-oxodecanoyl-[ACP] + CO2 | system | 2.3.1.85, 2.3.1.41, 2.3.1.179 | OXSM or FASN | -
HMR_2165 | 3-oxodecanoyl-[ACP] + H+ + NADPH → (R)-3-hydroxydecanoyl-[ACP] + NADP+ | system | 2.3.1.85, 2.3.1.86, 1.1.1.100 | FASN | -
HMR_2166 | (R)-3-hydroxydecanoyl-[ACP] → (2E)-decenoyl-[ACP] + H2O | system | 2.3.1.85, 4.2.1.59 | FASN | -
HMR_2167 | (2E)-decenoyl-[ACP] + H+ + NADPH → decanoyl-[ACP] + NADP+ | system | 2.3.1.85, 1.3.1.39 | FASN | -
HMR_2168 | decanoyl-[ACP] + malonyl-[ACP] → [ACP] + 3-oxododecanoyl-[ACP] + CO2 | system | 2.3.1.85, 2.3.1.41, 2.3.1.179 | OXSM or FASN | -
HMR_2169 | 3-oxododecanoyl-[ACP] + H+ + NADPH → D-3-hydroxydodecanoyl-[ACP] + NADP+ | system | 2.3.1.85, 2.3.1.86, 1.1.1.100 | FASN | -
HMR_2170 | D-3-hydroxydodecanoyl-[ACP] → (2E)-dodecenoyl-[ACP] + H2O | system | 2.3.1.85, 4.2.1.59 | FASN | -
HMR_2171 | (2E)-dodecenoyl-[ACP] + H+ + NADPH → dodecanoyl-[ACP] + NADP+ | system | 2.3.1.85, 1.3.1.39 | FASN | -
HMR_2173 | dodecanoyl-[ACP] + malonyl-[ACP] → [ACP] + 3-oxotetradecanoyl-[ACP] + CO2 | system | 2.3.1.85, 2.3.1.41, 2.3.1.179 | OXSM or FASN | -
HMR_2174 | 3-oxotetradecanoyl-[ACP] + H+ + NADPH → HMA + NADP+ | system | 2.3.1.85, 2.3.1.86, 1.1.1.100 | FASN | -
HMR_2175 | HMA → (2E)-tetradecenoyl-[ACP] + H2O | system | 2.3.1.85, 4.2.1.59 | FASN | -
HMR_2176 | (2E)-tetradecenoyl-[ACP] + H+ + NADPH → NADP+ + tetradecanoyl-[ACP] | system | 2.3.1.85, 1.3.1.39 | FASN | -
HMR_2178 | malonyl-[ACP] + tetradecanoyl-[ACP] → [ACP] + 3-oxohexadecanoyl-[ACP] + CO2 | system | 2.3.1.85, 2.3.1.41, 2.3.1.179 | OXSM or FASN | -
HMR_2179 | 3-oxohexadecanoyl-[ACP] + H+ + NADPH → (R)-3-hydroxypalmitoyl-[ACP] + NADP+ | system | 2.3.1.85, 2.3.1.86, 1.1.1.100 | FASN | -
HMR_2180 | (R)-3-hydroxypalmitoyl-[ACP] → (2E)-hexadecenoyl-[ACP] + H2O | system | 2.3.1.85, 4.2.1.59 | FASN | -
HMR_2181 | (2E)-hexadecenoyl-[ACP] + H+ + NADPH → hexadecanoyl-[ACP] + NADP+ | system | 2.3.1.85, 1.3.1.39 | FASN | -
HMR_4156 | acetyl-CoA + ATP + H+ + HCO3- → ADP + malonyl-CoA + Pi | system | 6.4.1.2 | ACACB or ENSG00000132142 or ACACB | -

Genes: OXSM, FASN, PECR, MECR, ACACB, ENSG00000132142